AGORA2 Escherichia coli DEC15D: Transport, periplasmatic (part 3 of 6)
Organism: Escherichia coli DEC15D
1151 reactions.

376. Copper export via ATPase, periplasmatic (Cut1pp)
   ATP [cytosol] + Cu2+ [cytosol] + H2O [cytosol] → ADP [cytosol] + Cu2+ [periplasm] + H+ [cytosol] + phosphate [cytosol]

377. cerivastatin-M1-glucuronide diffusion extracellular to periplasm (CVM1GLUCtex)
   cerivastatin-M1-glucuronide [extracellular space] ⇌ cerivastatin-M1-glucuronide [periplasm]

378. Glucuronate transport in via proton symport cerivastatin-M1-glucuronide, periplasmatic (CVM1GLUCt2pp)
   cerivastatin-M1-glucuronide [periplasm] + H+ [periplasm] → cerivastatin-M1-glucuronide [cytosol] + H+ [cytosol]

379. cerivastatin-M23-glucuronide diffusion extracellular to periplasm (CVM23GLUCtex)
   cerivastatin-M23-glucuronide [extracellular space] ⇌ cerivastatin-M23-glucuronide [periplasm]

380. Glucuronate transport in via proton symport cerivastatin-M23-glucuronide, periplasmatic (CVM23GLUCt2pp)
   cerivastatin-M23-glucuronide [periplasm] + H+ [periplasm] → cerivastatin-M23-glucuronide [cytosol] + H+ [cytosol]

381. Cyanate diffusion extracellular to periplasm (CYNTtex)
   Cyanate [extracellular space] ⇌ Cyanate [periplasm]

382. Cyanate transport via proton symport, periplasmatic (CYNTt2pp)
   Cyanate [periplasm] + H+ [periplasm] → Cyanate [cytosol] + H+ [cytosol]

383. Cytidine diffusion extracellular to periplasm (CYTDtex)
   Cytidine [extracellular space] ⇌ Cytidine [periplasm]

384. cytidine transport in via proton symport, periplasmatic (CYTDt2pp)
   Cytidine [periplasm] + H+ [periplasm] → Cytidine [cytosol] + H+ [cytosol]

385. Cytidine Transport in via Sodium Symport, periplasmatic (CYTDt4pp)
   Cytidine [periplasm] + Sodium [periplasm] → Cytidine [cytosol] + Sodium [cytosol]

386. Clonazepam diffusion extracellular to periplasm (CZPtex)
   Clonazepam [extracellular space] ⇌ Clonazepam [periplasm]

387. Deaminated Amiodarone Glucuronide (M14) diffusion extracellular to periplasm (DAA_GLCtex)
   Deaminated Amiodarone Glucuronide (M14) [extracellular space] ⇌ Deaminated Amiodarone Glucuronide (M14) [periplasm]

388. Glucuronate transport in via proton symport Deaminated Amiodarone Glucuronide (M14), periplasmatic (DAA_GLCt2pp)
   Deaminated Amiodarone Glucuronide (M14) [periplasm] + H+ [periplasm] → Deaminated Amiodarone Glucuronide (M14) [cytosol] + H+ [cytosol]

389. beta-glucuronidase reaction product export Deaminated Amiodarone (M5), periplasmatic (DAAtepp)
   Deaminated Amiodarone (M5) [cytosol] → Deaminated Amiodarone (M5) [periplasm]

390. Deaminated Amiodarone (M5) diffusion extracellular to periplasm (DAAtex)
   Deaminated Amiodarone (M5) [extracellular space] ⇌ Deaminated Amiodarone (M5) [periplasm]

391. 2-deoxyadenosine diffusion extracellular to periplasm (DAD_2tex)
   2-deoxyadenosine [extracellular space] ⇌ 2-deoxyadenosine [periplasm]

392. deoxyadenosine transport in via proton symport reversible, periplasmatic (DADNt2rpp)
   2-deoxyadenosine [periplasm] + H+ [periplasm] ⇌ 2-deoxyadenosine [cytosol] + H+ [cytosol]

393. Diclofenac Acyl Glucuronide diffusion extracellular to periplasm (DCF_GLCtex)
   Diclofenac Acyl Glucuronide [extracellular space] ⇌ Diclofenac Acyl Glucuronide [periplasm]

394. Glucuronate transport in via proton symport Diclofenac Acyl Glucuronide, periplasmatic (DCF_GLCt2pp)
   Diclofenac Acyl Glucuronide [periplasm] + H+ [periplasm] → Diclofenac Acyl Glucuronide [cytosol] + H+ [cytosol]

395. beta-glucuronidase reaction product export Diclofenac, periplasmatic (DCFtepp)
   Diclofenac [cytosol] → Diclofenac [periplasm]

396. Diclofenac diffusion extracellular to periplasm (DCFtex)
   Diclofenac [extracellular space] ⇌ Diclofenac [periplasm]

397. deoxycholic acid diffusion extracellular to periplasm (DCHACtex)
   deoxycholic acid [extracellular space] ⇌ deoxycholic acid [periplasm]

398. Deoxycytidine diffusion extracellular to periplasm (DCYTtex)
   Deoxycytidine [extracellular space] ⇌ Deoxycytidine [periplasm]

399. deoxycytidine transport in via proton symport reversible, periplasmatic (DCYTt2rpp)
   Deoxycytidine [periplasm] + H+ [periplasm] ⇌ Deoxycytidine [cytosol] + H+ [cytosol]

400. Di-N-Desethylamiodarone Glucuronide Conjugate (DDEA_Glc)  diffusion extracellular to periplasm (DDEA_GLCtex)
   Di-N-Desethylamiodarone Glucuronide Conjugate (DDEA_Glc) [extracellular space] ⇌ Di-N-Desethylamiodarone Glucuronide Conjugate (DDEA_Glc) [periplasm]

401. Glucuronate transport in via proton symport Di-N-Desethylamiodarone Glucuronide Conjugate (DDEA_Glc), periplasmatic (DDEA_GLCt2pp)
   Di-N-Desethylamiodarone Glucuronide Conjugate (DDEA_Glc) [periplasm] + H+ [periplasm] → Di-N-Desethylamiodarone Glucuronide Conjugate (DDEA_Glc) [cytosol] + H+ [cytosol]

402. beta-glucuronidase reaction product export Di-N-Desethylamiodarone (DDEA), periplasmatic (DDEAtepp)
   Di-N-Desethylamiodarone (DDEA) [cytosol] → Di-N-Desethylamiodarone (DDEA) [periplasm]

403. Di-N-Desethylamiodarone (DDEA)  diffusion extracellular to periplasm (DDEAtex)
   Di-N-Desethylamiodarone (DDEA) [extracellular space] ⇌ Di-N-Desethylamiodarone (DDEA) [periplasm]

404. Desmethylastemozole Glucuronide diffusion extracellular to periplasm (DES_ASTZL_GLCtex)
   Desmethylastemozole Glucuronide [extracellular space] ⇌ Desmethylastemozole Glucuronide [periplasm]

405. Glucuronate transport in via proton symport Desmethylastemozole Glucuronide, periplasmatic (DES_ASTZL_GLCt2pp)
   Desmethylastemozole Glucuronide [periplasm] + H+ [periplasm] → Desmethylastemozole Glucuronide [cytosol] + H+ [cytosol]

406. beta-glucuronidase reaction product export Desmethylastemizole, periplasmatic (DES_ASTZLtepp)
   Desmethylastemizole [cytosol] → Desmethylastemizole [periplasm]

407. Desmethylastemizole diffusion extracellular to periplasm (DES_ASTZLtex)
   Desmethylastemizole [extracellular space] ⇌ Desmethylastemizole [periplasm]

408. Gemcitabine diffusion extracellular to periplasm (DFDCYTDtex)
   Gemcitabine [extracellular space] ⇌ Gemcitabine [periplasm]

409. Cytidine Deaminase (Gemcitabine), periplasmatic (DFDCYTDDepp)
   Gemcitabine + H2O + H+ → 2,2-Difluorodeoxyuridine + Ammonium  (periplasm)

410. 2,2-Difluorodeoxyuridine diffusion extracellular to periplasm (DFDURItex)
   2,2-Difluorodeoxyuridine [extracellular space] ⇌ 2,2-Difluorodeoxyuridine [periplasm]

411. glycochenodeoxycholate diffusion extracellular to periplasm (DGCHOLtex)
   glycochenodeoxycholate [extracellular space] ⇌ glycochenodeoxycholate [periplasm]

412. Deoxyguanosine diffusion extracellular to periplasm (DGSNtex)
   Deoxyguanosine [extracellular space] ⇌ Deoxyguanosine [periplasm]

413. deoxyguanosine transport in via proton symport, periplasmatic (DGSNt2pp)
   Deoxyguanosine [periplasm] + H+ [periplasm] → Deoxyguanosine [cytosol] + H+ [cytosol]

414. 5,6-Dihydro-5-fluorouracil diffusion extracellular to periplasm (DH5FURAtex)
   5,6-Dihydro-5-fluorouracil [extracellular space] ⇌ 5,6-Dihydro-5-fluorouracil [periplasm]

415. 5,6-Dihydro 5-Fluoro Uracil Transport via Faciliated Diffusion, periplasmatic (DH5FURAtpp)
   5,6-Dihydro-5-fluorouracil [periplasm] ⇌ 5,6-Dihydro-5-fluorouracil [cytosol]

416. 2,3-dihydroxicinnamic acid diffusion extracellular to periplasm (DHCINNMtex)
   2,3-dihydroxicinnamic acid [extracellular space] ⇌ 2,3-dihydroxicinnamic acid [periplasm]

417. 2,3-dihydroxicinnamic acid transport in via proton symport reversible, periplasmatic (DHCINNMt2rpp)
   2,3-dihydroxicinnamic acid [periplasm] + H+ [periplasm] ⇌ 2,3-dihydroxicinnamic acid [cytosol] + H+ [cytosol]

418. 3-(2,3-Dihydroxyphenyl)propanoate diffusion extracellular to periplasm (DHPPPNtex)
   3-(2,3-Dihydroxyphenyl)propanoate [extracellular space] ⇌ 3-(2,3-Dihydroxyphenyl)propanoate [periplasm]

419. 3-(2,3-Dihydroxyphenyl)propanoate transport in via proton symport reversible, periplasmatic (DHPPPNt2rpp)
   3-(2,3-Dihydroxyphenyl)propanoate [periplasm] + H+ [periplasm] ⇌ 3-(2,3-Dihydroxyphenyl)propanoate [cytosol] + H+ [cytosol]

420. Digoxin 16-Glucuronide diffusion extracellular to periplasm (DIGOXIN_GLCtex)
   Digoxin 16-Glucuronide [extracellular space] ⇌ Digoxin 16-Glucuronide [periplasm]

421. Glucuronate transport in via proton symport Digoxin 16-Glucuronide, periplasmatic (DIGOXIN_GLCt2pp)
   Digoxin 16-Glucuronide [periplasm] + H+ [periplasm] → Digoxin 16-Glucuronide [cytosol] + H+ [cytosol]

422. beta-glucuronidase reaction product export Digoxin, periplasmatic (DIGOXINtepp)
   Digoxin [cytosol] → Digoxin [periplasm]

423. Digoxin diffusion extracellular to periplasm (DIGOXINtex)
   Digoxin [extracellular space] ⇌ Digoxin [periplasm]

424. Deoxyinosine diffusion extracellular to periplasm (DINtex)
   Deoxyinosine [extracellular space] ⇌ Deoxyinosine [periplasm]

425. deoxyinosine transport in via proton symport, periplasmatic (DINSt2pp)
   Deoxyinosine [periplasm] + H+ [periplasm] → Deoxyinosine [cytosol] + H+ [cytosol]

426. Deleobuvir Glucuronide diffusion extracellular to periplasm (DLB_GLCtex)
   Deleobuvir Glucuronide [extracellular space] ⇌ Deleobuvir Glucuronide [periplasm]

427. Glucuronate transport in via proton symport Deleobuvir Glucuronide, periplasmatic (DLB_GLCt2pp)
   Deleobuvir Glucuronide [periplasm] + H+ [periplasm] → Deleobuvir Glucuronide [cytosol] + H+ [cytosol]

428. beta-glucuronidase reaction product export Deleobuvir, periplasmatic (DLBtepp)
   Deleobuvir [cytosol] → Deleobuvir [periplasm]

429. Deleobuvir diffusion extracellular to periplasm (DLBtex)
   Deleobuvir [extracellular space] ⇌ Deleobuvir [periplasm]

430. Dimethylamine diffusion extracellular to periplasm (DMAtex)
   Dimethylamine [extracellular space] ⇌ Dimethylamine [periplasm]

431. Dimethylamine transport via proton symport, reversible, periplasmatic (DMAt2rpp)
   Dimethylamine [periplasm] + H+ [periplasm] ⇌ Dimethylamine [cytosol] + H+ [cytosol]

432. Dimethyl sulfoxide diffusion extracellular to periplasm (DMSOtex)
   Dimethyl sulfoxide [extracellular space] ⇌ Dimethyl sulfoxide [periplasm]

433. Dimethyl sulfide diffusion extracellular to periplasm (DMStex)
   Dimethyl sulfide [extracellular space] ⇌ Dimethyl sulfide [periplasm]

434. beta-glucuronidase reaction product export 5-O-Desmethyl Donepezil, periplasmatic (DNPZ_5DEStepp)
   5-O-Desmethyl Donepezil [cytosol] → 5-O-Desmethyl Donepezil [periplasm]

435. 5-O-Desmethyl Donepezil diffusion extracellular to periplasm (DNPZ_5DEStex)
   5-O-Desmethyl Donepezil [extracellular space] ⇌ 5-O-Desmethyl Donepezil [periplasm]

436. beta-glucuronidase reaction product export 6-O-Desmethyldonepezil, periplasmatic (DNPZ_6DEStepp)
   6-O-Desmethyldonepezil [cytosol] → 6-O-Desmethyldonepezil [periplasm]

437. 6-O-Desmethyldonepezil diffusion extracellular to periplasm (DNPZ_6DEStex)
   6-O-Desmethyldonepezil [extracellular space] ⇌ 6-O-Desmethyldonepezil [periplasm]

438. Donepezil Metabolite M11 diffusion extracellular to periplasm (DNPZ_M11tex)
   Donepezil Metabolite M11 [extracellular space] ⇌ Donepezil Metabolite M11 [periplasm]

439. Glucuronate transport in via proton symport Donepezil Metabolite M11, periplasmatic (DNPZ_M11t2pp)
   Donepezil Metabolite M11 [periplasm] + H+ [periplasm] → Donepezil Metabolite M11 [cytosol] + H+ [cytosol]

440. Donepezil Metabolite M12 diffusion extracellular to periplasm (DNPZ_M12tex)
   Donepezil Metabolite M12 [extracellular space] ⇌ Donepezil Metabolite M12 [periplasm]

441. Glucuronate transport in via proton symport Donepezil Metabolite M12, periplasmatic (DNPZ_M12t2pp)
   Donepezil Metabolite M12 [periplasm] + H+ [periplasm] → Donepezil Metabolite M12 [cytosol] + H+ [cytosol]

442. Donepezil Metabolite M13 diffusion extracellular to periplasm (DNPZ_M13tex)
   Donepezil Metabolite M13 [extracellular space] ⇌ Donepezil Metabolite M13 [periplasm]

443. Glucuronate transport in via proton symport Donepezil Metabolite M13, periplasmatic (DNPZ_M13t2pp)
   Donepezil Metabolite M13 [periplasm] + H+ [periplasm] → Donepezil Metabolite M13 [cytosol] + H+ [cytosol]

444. Donepezil Metabolite M14 diffusion extracellular to periplasm (DNPZ_M14tex)
   Donepezil Metabolite M14 [extracellular space] ⇌ Donepezil Metabolite M14 [periplasm]

445. Glucuronate transport in via proton symport Donepezil Metabolite M14, periplasmatic (DNPZ_M14t2pp)
   Donepezil Metabolite M14 [periplasm] + H+ [periplasm] → Donepezil Metabolite M14 [cytosol] + H+ [cytosol]

446. beta-glucuronidase reaction product export Donepezil Metabolite M9, periplasmatic (DNPZ_M9tepp)
   Donepezil Metabolite M9 [cytosol] → Donepezil Metabolite M9 [periplasm]

447. Donepezil Metabolite M9 diffusion extracellular to periplasm (DNPZ_M9tex)
   Donepezil Metabolite M9 [extracellular space] ⇌ Donepezil Metabolite M9 [periplasm]

448. Etravarine Dihydroxylated Glucuronide diffusion extracellular to periplasm (DOH_ETR_GLCtex)
   Etravarine Dihydroxylated Glucuronide [extracellular space] ⇌ Etravarine Dihydroxylated Glucuronide [periplasm]

449. Glucuronate transport in via proton symport Etravarine Dihydroxylated Glucuronide, periplasmatic (DOH_ETR_GLCt2pp)
   Etravarine Dihydroxylated Glucuronide [periplasm] + H+ [periplasm] → Etravarine Dihydroxylated Glucuronide [cytosol] + H+ [cytosol]

450. beta-glucuronidase reaction product export Etravarine Dihydroxylated (M4  M5  M6), periplasmatic (DOH_ETRtepp)
   Etravarine Dihydroxylated (M4, M5, M6) [cytosol] → Etravarine Dihydroxylated (M4, M5, M6) [periplasm]

451. Etravarine Dihydroxylated (M4, M5, M6) diffusion extracellular to periplasm (DOH_ETRtex)
   Etravarine Dihydroxylated (M4, M5, M6) [extracellular space] ⇌ Etravarine Dihydroxylated (M4, M5, M6) [periplasm]

452. Dihydroxyvoriconazole Glucuronide diffusion extracellular to periplasm (DOH_VCZ_GLCtex)
   Dihydroxyvoriconazole Glucuronide [extracellular space] ⇌ Dihydroxyvoriconazole Glucuronide [periplasm]

453. Glucuronate transport in via proton symport Dihydroxyvoriconazole Glucuronide, periplasmatic (DOH_VCZ_GLCt2pp)
   Dihydroxyvoriconazole Glucuronide [periplasm] + H+ [periplasm] → Dihydroxyvoriconazole Glucuronide [cytosol] + H+ [cytosol]

454. beta-glucuronidase reaction product export Dihydroxyvoriconazole, periplasmatic (DOH_VCZtepp)
   Dihydroxyvoriconazole [cytosol] → Dihydroxyvoriconazole [periplasm]

455. Dihydroxyvoriconazole diffusion extracellular to periplasm (DOH_VCZtex)
   Dihydroxyvoriconazole [extracellular space] ⇌ Dihydroxyvoriconazole [periplasm]

456. 2-deoxy-D-ribose diffusion extracellular to periplasm (DRIBtex)
   2-deoxy-D-ribose [extracellular space] ⇌ 2-deoxy-D-ribose [periplasm]

457. Deoxyribose transport via ABC system, periplasmatic (DRIBabcpp)
   ATP [cytosol] + 2-deoxy-D-ribose [periplasm] + H2O [cytosol] → ADP [cytosol] + 2-deoxy-D-ribose [cytosol] + H+ [cytosol] + phosphate [cytosol]

458. Deoxyuridine diffusion extracellular to periplasm (DURItex)
   Deoxyuridine [extracellular space] ⇌ Deoxyuridine [periplasm]

459. deoxyuridine transport in via proton symport, periplasmatic (DURIt2pp)
   Deoxyuridine [periplasm] + H+ [periplasm] → Deoxyuridine [cytosol] + H+ [cytosol]

460. Dextrorphan O-Glucuronide diffusion extracellular to periplasm (DXO_GLCtex)
   Dextrorphan O-Glucuronide [extracellular space] ⇌ Dextrorphan O-Glucuronide [periplasm]

461. Glucuronate transport in via proton symport Dextrorphan O-Glucuronide, periplasmatic (DXO_GLCt2pp)
   Dextrorphan O-Glucuronide [periplasm] + H+ [periplasm] → Dextrorphan O-Glucuronide [cytosol] + H+ [cytosol]

462. beta-glucuronidase reaction product export Dextrorphan, periplasmatic (DXOtepp)
   Dextrorphan [cytosol] → Dextrorphan [periplasm]

463. Dextrorphan diffusion extracellular to periplasm (DXOtex)
   Dextrorphan [extracellular space] ⇌ Dextrorphan [periplasm]

464. Efavirenz Glucuronide diffusion extracellular to periplasm (EFV_GLCtex)
   Efavirenz Glucuronide [extracellular space] ⇌ Efavirenz Glucuronide [periplasm]

465. Glucuronate transport in via proton symport Efavirenz Glucuronide, periplasmatic (EFV_GLCt2pp)
   Efavirenz Glucuronide [periplasm] + H+ [periplasm] → Efavirenz Glucuronide [cytosol] + H+ [cytosol]

466. beta-glucuronidase reaction product export Efavirenz, periplasmatic (EFVtepp)
   Efavirenz [cytosol] → Efavirenz [periplasm]

467. Efavirenz diffusion extracellular to periplasm (EFVtex)
   Efavirenz [extracellular space] ⇌ Efavirenz [periplasm]

468. Eltrombopag Glucuronide (M2) diffusion extracellular to periplasm (ELTR_GLCtex)
   Eltrombopag Glucuronide (M2) [extracellular space] ⇌ Eltrombopag Glucuronide (M2) [periplasm]

469. Glucuronate transport in via proton symport Eltrombopag Glucuronide (M2), periplasmatic (ELTR_GLCt2pp)
   Eltrombopag Glucuronide (M2) [periplasm] + H+ [periplasm] → Eltrombopag Glucuronide (M2) [cytosol] + H+ [cytosol]

470. Eltrombopag M3 (Glucuronide Conjugate) diffusion extracellular to periplasm (ELTR_M3tex)
   Eltrombopag M3 (Glucuronide Conjugate) [extracellular space] ⇌ Eltrombopag M3 (Glucuronide Conjugate) [periplasm]

471. Glucuronate transport in via proton symport Eltrombopag M3 (Glucuronide Conjugate), periplasmatic (ELTR_M3t2pp)
   Eltrombopag M3 (Glucuronide Conjugate) [periplasm] + H+ [periplasm] → Eltrombopag M3 (Glucuronide Conjugate) [cytosol] + H+ [cytosol]

472. Eltrombopag M4 (Glucuronide Conjugate) diffusion extracellular to periplasm (ELTR_M4tex)
   Eltrombopag M4 (Glucuronide Conjugate) [extracellular space] ⇌ Eltrombopag M4 (Glucuronide Conjugate) [periplasm]

473. Glucuronate transport in via proton symport Eltrombopag M4 (Glucuronide Conjugate), periplasmatic (ELTR_M4t2pp)
   Eltrombopag M4 (Glucuronide Conjugate) [periplasm] + H+ [periplasm] → Eltrombopag M4 (Glucuronide Conjugate) [cytosol] + H+ [cytosol]

474. beta-glucuronidase reaction product export Eltrombopag, periplasmatic (ELTRtepp)
   Eltrombopag [cytosol] → Eltrombopag [periplasm]

475. Eltrombopag diffusion extracellular to periplasm (ELTRtex)
   Eltrombopag [extracellular space] ⇌ Eltrombopag [periplasm]

476. 17beta-estradiol 3-glucosiduronic acid diffusion extracellular to periplasm (ESTRADIOLGLCtex)
   17beta-estradiol 3-glucosiduronic acid [extracellular space] ⇌ 17beta-estradiol 3-glucosiduronic acid [periplasm]

477. Glucuronate transport in via proton symport estradiol-17-glucuronide, periplasmatic (ESTRADIOLGLCt2ipp)
   17beta-estradiol 3-glucosiduronic acid [periplasm] + H+ [periplasm] → 17beta-estradiol 3-glucosiduronic acid [cytosol] + H+ [cytosol]

478. beta-glucuronidase reaction product export estradiol, periplasmatic (ESTRADIOLtepp)
   Estradiol c [cytosol] → Estradiol c [periplasm]

479. estradiol diffusion extracellular to periplasm (ESTRADIOLtex)
   Estradiol c [extracellular space] ⇌ Estradiol c [periplasm]

480. 16-Glucuronide-estriol diffusion extracellular to periplasm (ESTRIOLGLCtex)
   16-Glucuronide-estriol [extracellular space] ⇌ 16-Glucuronide-estriol [periplasm]

481. Glucuronate transport in via proton symport estriol-16-glucuronide, periplasmatic (ESTRIOLGLCt2pp)
   16-Glucuronide-estriol [periplasm] + H+ [periplasm] → 16-Glucuronide-estriol [cytosol] + H+ [cytosol]

482. beta-glucuronidase reaction product export estriol, periplasmatic (ESTRIOLtepp)
   Estriol c [cytosol] → Estriol c [periplasm]

483. estriol diffusion extracellular to periplasm (ESTRIOLtex)
   Estriol c [extracellular space] ⇌ Estriol c [periplasm]

484. estrone 3-glucosiduronic acid diffusion extracellular to periplasm (ESTRONEGLCtex)
   estrone 3-glucosiduronic acid [extracellular space] ⇌ estrone 3-glucosiduronic acid [periplasm]

485. Glucuronate transport in via proton symport Estrone-3-glucuronide, periplasmatic (ESTRONEGLCt2pp)
   estrone 3-glucosiduronic acid [periplasm] + H+ [periplasm] → estrone 3-glucosiduronic acid [cytosol] + H+ [cytosol]

486. estrone diffusion extracellular to periplasm (ESTRONEtex)
   Estrone cytosol [extracellular space] ⇌ Estrone cytosol [periplasm]

487. beta-glucuronidase reaction product export estrone, periplasmatic (ESTRONEtpp)
   Estrone cytosol [cytosol] → Estrone cytosol [periplasm]

488. etha[c] diffusion extracellular to periplasm (ETHAtex)
   Ethanolamine [extracellular space] ⇌ Ethanolamine [periplasm]

489. Ethanolamine transport in via proton symport, periplasmatic (ETHAt2pp)
   Ethanolamine [periplasm] + H+ [periplasm] → Ethanolamine [cytosol] + H+ [cytosol]

490. ethanesulfonate diffusion extracellular to periplasm (ETHSO3tex)
   ethanesulfonate [extracellular space] ⇌ ethanesulfonate [periplasm]

491. ethanesulfonate transport via ABC system, periplasmatic (ETHSO3abcpp)
   ATP [cytosol] + ethanesulfonate [periplasm] + H2O [cytosol] → ADP [cytosol] + ethanesulfonate [cytosol] + H+ [cytosol] + phosphate [cytosol]

492. ethanol diffusion extracellular to periplasm (ETOHtex)
   Ethanol [extracellular space] ⇌ Ethanol [periplasm]

493. ethanol reversible transport via proton symport, periplasmatic (ETOHt2rpp)
   Ethanol [periplasm] + H+ [periplasm] ⇌ Ethanol [cytosol] + H+ [cytosol]

494. Ezetimibe Glucuronide diffusion extracellular to periplasm (EZTMB_GLCtex)
   Ezetimibe Glucuronide [extracellular space] ⇌ Ezetimibe Glucuronide [periplasm]

495. Glucuronate transport in via proton symport Ezetimibe Glucuronide, periplasmatic (EZTMB_GLCt2pp)
   Ezetimibe Glucuronide [periplasm] + H+ [periplasm] → Ezetimibe Glucuronide [cytosol] + H+ [cytosol]

496. beta-glucuronidase reaction product export Ezetimibe, periplasmatic (EZTMBtepp)
   Ezetimibe [cytosol] → Ezetimibe [periplasm]

497. Ezetimibe diffusion extracellular to periplasm (EZTMBtex)
   Ezetimibe [extracellular space] ⇌ Ezetimibe [periplasm]

498. formaldehyde diffusion extracellular to periplasm (FALDtex)
   formaldehyde [extracellular space] ⇌ formaldehyde [periplasm]

499. Free Diffusion, periplasmatic (r1421pp)
   formaldehyde [periplasm] ⇌ formaldehyde [cytosol]

500. 5-Fluorocytosine diffusion extracellular to periplasm (FCSNtex)
   5-Fluorocytosine [extracellular space] ⇌ 5-Fluorocytosine [periplasm]

501. 5-fluorocytosine transport via Faciliated Diffusion, periplasmatic (FCSNtpp)
   5-Fluorocytosine [periplasm] ⇌ 5-Fluorocytosine [cytosol]

502. Fe2+ diffusion extracellular to periplasm (FE2tex)
   Fe2+ [extracellular space] ⇌ Fe2+ [periplasm]

503. iron (II) transport via ABC system, periplasmatic (FE2abcpp)
   ATP [cytosol] + Fe2+ [periplasm] + H2O [cytosol] → ADP [cytosol] + Fe2+ [cytosol] + H+ [cytosol] + phosphate [cytosol]

504. Fe3+ diffusion extracellular to periplasm (FE3tex)
   Fe3+ [extracellular space] ⇌ Fe3+ [periplasm]

505. iron (III) transport via ABC system, periplasmatic (FE3abcpp), EC 3.6.3.30
   ATP [cytosol] + Fe3+ [periplasm] + H2O [cytosol] → ADP [cytosol] + Fe3+ [cytosol] + H+ [cytosol] + phosphate [cytosol]

506. iron III transport, periplasmatic (FE3t4pp)
   Fe3+ [periplasm] → Fe3+ [cytosol]

507. Ferrichrome diffusion extracellular to periplasm (FECRMtex)
   Ferrichrome [extracellular space] ⇌ Ferrichrome [periplasm]

508. Ferrichrome transport via ABC module, periplasmatic (FECRMabcpp), EC 3.6.3.34
   ATP [cytosol] + Ferrichrome [periplasm] + H2O [cytosol] → ADP [cytosol] + Ferrichrome [cytosol] + H+ [cytosol] + phosphate [cytosol]

509. Folate secretion, periplasmatic (FOLtepp)
   Folate [cytosol] → Folate [periplasm]

510. Folate diffusion extracellular to periplasm (FOLtex)
   Folate [extracellular space] ⇌ Folate [periplasm]

511. Formate diffusion extracellular to periplasm (FORtex)
   Formate [extracellular space] ⇌ Formate [periplasm]

512. formate transport in via proton symport, periplasmatic (FORt2rpp)
   Formate [periplasm] + H+ [periplasm] ⇌ Formate [cytosol] + H+ [cytosol]

513. D-Fructuronate diffusion extracellular to periplasm (FRUURtex)
   D-Fructuronate [extracellular space] ⇌ D-Fructuronate [periplasm]

514. D-fructuronate transport via proton symport, reversible, periplasmatic (FRUURt2rpp)
   D-Fructuronate [periplasm] + H+ [periplasm] ⇌ D-Fructuronate [cytosol] + H+ [cytosol]

515. D-Fructose diffusion extracellular to periplasm (FRUtex)
   D-Fructose [extracellular space] ⇌ D-Fructose [periplasm]

516. D-fructose transport via PEP:Pyr PTS, periplasmatic (FRUptspp)
   D-Fructose [periplasm] + Phosphoenolpyruvate [cytosol] → D-Fructose 1-phosphate [cytosol] + Pyruvate [cytosol]

517. L-Fucose 1-phosphate diffusion extracellular to periplasm (FUC1P_Ltex)
   L-Fucose 1-phosphate [extracellular space] ⇌ L-Fucose 1-phosphate [periplasm]

518. Fucose 1-phosphate transport via phosphate antiport, periplasmatic (F1PPtpp)
   L-Fucose 1-phosphate [periplasm] + 2 phosphate [cytosol] ⇌ L-Fucose 1-phosphate [cytosol] + 2 phosphate [periplasm]

519. Fumarate diffusion extracellular to periplasm (FUMtex)
   Fumarate [extracellular space] ⇌ Fumarate [periplasm]

520. Fumarate transport via proton symport (2 H), periplasmatic (FUMt2_2pp)
   Fumarate [periplasm] + 2 H+ [periplasm] → Fumarate [cytosol] + 2 H+ [cytosol]

521. Fumarate transport via diffusion, periplasmatic (FUMtpp)
   Fumarate [cytosol] ⇌ Fumarate [periplasm]

522. fumarate irreversible transport via symport, periplasmatic (FUMt2pp)
   Fumarate [periplasm] + H+ [periplasm] → Fumarate [cytosol] + H+ [cytosol]

523. fluvstatin-glucuronide diffusion extracellular to periplasm (FVSGLUCtex)
   fluvstatin-glucuronide [extracellular space] ⇌ fluvstatin-glucuronide [periplasm]

524. Glucuronate transport in via proton symport fluvstatin-glucuronide, periplasmatic (FVSGLUCt2pp)
   fluvstatin-glucuronide [periplasm] + H+ [periplasm] → fluvstatin-glucuronide [cytosol] + H+ [cytosol]

525. des-isopropyl-dihydro-fluvastatin-tetranor-glucuronide diffusion extracellular to periplasm (FVSTETGLUtex)
   des-isopropyl-dihydro-fluvastatin-tetranor-glucuronide [extracellular space] ⇌ des-isopropyl-dihydro-fluvastatin-tetranor-glucuronide [periplasm]

526. Glucuronate transport in via proton symport des-isopropyl-dihydro-fluvastatin-tetranor-glucuronide, periplasmatic (FVSTETGLUt2pp)
   des-isopropyl-dihydro-fluvastatin-tetranor-glucuronide [periplasm] + H+ [periplasm] → des-isopropyl-dihydro-fluvastatin-tetranor-glucuronide [cytosol] + H+ [cytosol]

527. beta-glucuronidase reaction product export des-isopropyl-dihydro-fluvastatin-tetranor, periplasmatic (FVSTETtepp)
   des-isopropyl-dihydro-fluvastatin-tetranor [cytosol] → des-isopropyl-dihydro-fluvastatin-tetranor [periplasm]

528. des-isopropyl-dihydro-fluvastatin-tetranor diffusion extracellular to periplasm (FVSTETtex)
   des-isopropyl-dihydro-fluvastatin-tetranor [extracellular space] ⇌ des-isopropyl-dihydro-fluvastatin-tetranor [periplasm]

529. beta-glucuronidase reaction product export fluvastatin, periplasmatic (FVStepp)
   fluvastatin [cytosol] → fluvastatin [periplasm]

530. fluvastatin diffusion extracellular to periplasm (FVStex)
   fluvastatin [extracellular space] ⇌ fluvastatin [periplasm]

531. D-Glucose 6-phosphate diffusion extracellular to periplasm (G6Ptex)
   D-Glucose 6-phosphate [extracellular space] ⇌ D-Glucose 6-phosphate [periplasm]

532. Glucose-6-phosphate transport via phosphate antiport, periplasmatic (G6Pt6_2pp)
   D-Glucose 6-phosphate [periplasm] + 2 phosphate [cytosol] → D-Glucose 6-phosphate [cytosol] + 2 phosphate [periplasm]

533. D-Galactonate diffusion extracellular to periplasm (GALCTN_Dtex)
   D-Galactonate [extracellular space] ⇌ D-Galactonate [periplasm]

534. D-galactonate transport via proton symport, reversible, periplasmatic (GALCTNt2rpp)
   D-Galactonate [periplasm] + H+ [periplasm] ⇌ D-Galactonate [cytosol] + H+ [cytosol]

535. D-Galactarate diffusion extracellular to periplasm (GALCT_Dtex)
   D-Galactarate [extracellular space] ⇌ D-Galactarate [periplasm]

536. galactarate transport in via proton symport, periplasmatic (GALACtpp)
   D-Galactarate [periplasm] + H+ [periplasm] ⇌ D-Galactarate [cytosol] + H+ [cytosol]

537. galactitol diffusion extracellular to periplasm (GALTtex)
   galactitol [extracellular space] ⇌ galactitol [periplasm]

538. Galactitol transport via PEP:Pyr PTS, periplasmatic (GALTptspp)
   galactitol [periplasm] + Phosphoenolpyruvate [cytosol] → Galactitol 1-phosphate [cytosol] + Pyruvate [cytosol]

539. galacturonate transport in via proton symport, periplasmatic (GALURt2rpp)
   D-Galacturonate [cytosol] + H+ [cytosol] ⇌ D-Galacturonate [periplasm] + H+ [periplasm]

540. D-Galacturonate diffusion extracellular to periplasm (GALURtex)
   D-Galacturonate [extracellular space] ⇌ D-Galacturonate [periplasm]

541. D-Galactose diffusion extracellular to periplasm (GALtex)
   D-Galactose [extracellular space] ⇌ D-Galactose [periplasm]

542. D-galactose transport via ABC system, periplasmatic (GALabcpp), EC 3.6.3.17
   ATP [cytosol] + D-Galactose [periplasm] + H2O [cytosol] → ADP [cytosol] + D-Galactose [cytosol] + H+ [cytosol] + phosphate [cytosol]

543. Galactose Transport (Uniport), periplasmatic (GALt1rpp)
   D-Galactose [periplasm] ⇌ D-Galactose [cytosol]

544. D-Galactose Transport via Proton Symport, periplasmatic (GALt2_2ipp)
   D-Galactose [periplasm] + 2 H+ [periplasm] → D-Galactose [cytosol] + 2 H+ [cytosol]

545. D-Glucosamine diffusion extracellular to periplasm (GAMtex)
   D-Glucosamine [extracellular space] ⇌ D-Glucosamine [periplasm]

546. D-glucosamine transport via PEP:Pyr PTS, periplasmatic (GAMptspp)
   D-Glucosamine [periplasm] + Phosphoenolpyruvate [cytosol] → D-Glucosamine 6-phosphate [cytosol] + Pyruvate [cytosol]

547. gamma-butyrobetaine transport, periplasmatic (GBBTNtpp)
   gamma-butyrobetaine [cytosol] → gamma-butyrobetaine [periplasm]

548. Glycocholate diffusion extracellular to periplasm (GCHOLAtex)
   glycocholate [extracellular space] ⇌ glycocholate [periplasm]

549. glucuronide-conjugate of 3-methoxy-acetaminophen diffusion extracellular to periplasm (GLC3MEACPtex)
   glucuronide-conjugate of 3-methoxy-acetaminophen [extracellular space] ⇌ glucuronide-conjugate of 3-methoxy-acetaminophen [periplasm]

550. Glucuronate transport in via proton symport glucuronide-conjugate of 3-methoxy-acetaminophen, periplasmatic (GLC3MEACPt2pp)
   glucuronide-conjugate of 3-methoxy-acetaminophen [periplasm] + H+ [periplasm] → glucuronide-conjugate of 3-methoxy-acetaminophen [cytosol] + H+ [cytosol]

551. D-gluconate diffusion extracellular to periplasm (GLCNtex)
   D-gluconate [extracellular space] ⇌ D-gluconate [periplasm]

552. D-gluconate transport via proton symport, reversible, periplasmatic (GLCNt2rpp)
   D-gluconate [periplasm] + H+ [periplasm] ⇌ D-gluconate [cytosol] + H+ [cytosol]

553. D-glucarate(2-) diffusion extracellular to periplasm (GLCRtex)
   D-glucarate(2-) [extracellular space] ⇌ D-glucarate(2-) [periplasm]

554. glucarate transport in via proton symport, periplasmatic (GLCRt2pp)
   D-glucarate(2-) [periplasm] + H+ [periplasm] ⇌ D-glucarate(2-) [cytosol] + H+ [cytosol]

555. D-glucuronate diffusion extracellular to periplasm (GLCURtex)
   D-glucuronate [extracellular space] ⇌ D-glucuronate [periplasm]

556. glucuronate transport in via proton symport, periplasmatic (GLCURt2rpp)
   D-glucuronate [periplasm] + H+ [periplasm] ⇌ D-glucuronate [cytosol] + H+ [cytosol]

557. D-glucose diffusion extracellular to periplasm (GLC_Dtex)
   D-glucose [extracellular space] ⇌ D-glucose [periplasm]

558. D-glucose transport via ABC system, periplasmatic (GLCabcpp), EC 3.6.3.17
   ATP [cytosol] + D-glucose [periplasm] + H2O [cytosol] → ADP [cytosol] + D-glucose [cytosol] + H+ [cytosol] + phosphate [cytosol]

559. D-glucose transport via PEP:Pyr PTS, periplasmatic (GLCptspp)
   D-glucose [periplasm] + Phosphoenolpyruvate [cytosol] → D-Glucose 6-phosphate [cytosol] + Pyruvate [cytosol]

560. D-glucose transport in via proton symport, periplasmatic (GLCt2pp)
   D-glucose [periplasm] + H+ [periplasm] → D-glucose [cytosol] + H+ [cytosol]

561. L-glutamine diffusion extracellular to periplasm (GLN_Ltex)
   L-glutamine [extracellular space] ⇌ L-glutamine [periplasm]

562. L-glutamine transport via ABC system, periplasmatic (GLNabcpp), EC 3.6.3.21
   ATP [cytosol] + L-glutamine [periplasm] + H2O [cytosol] → ADP [cytosol] + L-glutamine [cytosol] + H+ [cytosol] + phosphate [cytosol]

563. L-glutamine reversible transport via proton symport, periplasmatic (GLNt2rpp)
   L-glutamine [periplasm] + H+ [periplasm] ⇌ L-glutamine [cytosol] + H+ [cytosol]

564. Galantamine Glucuronide diffusion extracellular to periplasm (GLTMN_GLCtex)
   Galantamine Glucuronide [extracellular space] ⇌ Galantamine Glucuronide [periplasm]

565. Glucuronate transport in via proton symport Galantamine Glucuronide, periplasmatic (GLTMN_GLCt2pp)
   Galantamine Glucuronide [periplasm] + H+ [periplasm] → Galantamine Glucuronide [cytosol] + H+ [cytosol]

566. beta-glucuronidase reaction product export Galantamine, periplasmatic (GLTMNtepp)
   Galantamine [cytosol] → Galantamine [periplasm]

567. Galantamine diffusion extracellular to periplasm (GLTMNtex)
   Galantamine [extracellular space] ⇌ Galantamine [periplasm]

568. L-glutamate diffusion extracellular to periplasm (GLU_Ltex)
   L-glutamate [extracellular space] ⇌ L-glutamate [periplasm]

569. L-glutamate transport via ABC system, periplasmatic (GLUabcpp), EC 3.6.3.21
   ATP [cytosol] + L-glutamate [periplasm] + H2O [cytosol] → ADP [cytosol] + L-glutamate [cytosol] + H+ [cytosol] + phosphate [cytosol]

570. L-glutamate transport in via proton symport, periplasmatic (GLUt2pp)
   L-glutamate [periplasm] + H+ [periplasm] → L-glutamate [cytosol] + H+ [cytosol]

571. Major Facilitator (Mfs) Tcdb:2.A.18.6.3, periplasmatic (r1144pp)
   L-glutamate [periplasm] + Sodium [periplasm] → L-glutamate [cytosol] + Sodium [cytosol]

572. Glycyl-L-asparagine diffusion extracellular to periplasm (GLYASNtex)
   Glycyl-L-asparagine [extracellular space] ⇌ Glycyl-L-asparagine [periplasm]

573. Glycyl-L-asparagine transport via ABC system, periplasmatic (GLYASNabcpp)
   ATP [cytosol] + Glycyl-L-asparagine [periplasm] + H2O [cytosol] → ADP [cytosol] + Glycyl-L-asparagine [cytosol] + H+ [cytosol] + phosphate [cytosol]